EMBL GEMs Corynebacterium jeddahense JCB: 4 hydroxyphenylacetate catabolism
Organism: Corynebacterium jeddahense JCB
7 reactions and 2 genes.
The model file names no subsystems; reactions are grouped by the subsystem or pathway that their identifiers have in BiGG, VMH, KEGG or MetaCyc, so a group may be only a fragment of its pathway.

- FADH2 + O2 + 4-Hydroxyphenylacetate -> FAD + H2O + 3-4-Dihydroxyphenylacetate in the cytosol. 4 hydroxyphenylacetate 3 monooxygenase FADH2 (EC 1.14.14.9), encoded by WP_081764559.1.
- O2 + 3-4-Dihydroxyphenylacetate -> H+ + 2-Hydroxy-5-carboxymethylmuconate-Semialdehyde in the cytosol. 3 4 dihydroxyphenylacetate 2 3 dioxygenase (EC 1.13.11.15), no gene assigned.
- H2O + NAD+ + 2-Hydroxy-5-carboxymethylmuconate-Semialdehyde -> 2 H+ + NADH + 5-Carboxymethyl-2-hydroxymuconate in the cytosol. 4 carboxy 2 hydroxymuconate 6 semialdehyde dehydrogenase (EC 1.2.1.60), no gene assigned.
- 5-Carboxymethyl-2-hydroxymuconate -> 5-Carboxy-2-oxohept-3-enedioate in the cytosol. 5 carboxymethyl 2 hydroxymuconate delta isomerase (EC 5.3.3.10), no gene assigned.
- H+ + 5-Carboxy-2-oxohept-3-enedioate -> CO2 + 2-Hydroxyhepta-2-4-dienedioate in the cytosol. 5 carboxy 2 oxohept 3 enedioate decarboxylation, encoded by WP_042405200.1.
- H2O + 2-Hydroxyhepta-2-4-dienedioate -> 4-Hydroxy-2-ketopimelate in the cytosol. 2hh24dd hydratase, no gene assigned.
- 4-Hydroxy-2-ketopimelate -> Pyruvate + Succinic semialdehyde in the cytosol. 4h2kpi Lyase (EC 4.1.2.52), no gene assigned.